28118.6 (emmamglass/PATHGENN): Fructose and mannose metabolism
Organism: Odoribacter splanchnicus
9 reactions and 17 genes.
The model file names no subsystems; reactions are grouped by the subsystem or pathway that their identifiers have in BiGG, VMH, KEGG or MetaCyc, so a group may be only a fragment of its pathway.
Identifiers like bth:BT_0793 are KEGG genes, often of other species, which seem to stand in for this genome's matching genes.

reaction | equation | compartment | EC | gene rule | PMID
rxn32387_c: alpha-D-Glucose aldose-ketose-isomerase | ALPHA-D-GLUCOSE <=> D-Fructose | cytosol | 5.3.1.5 | bth:BT_0793 | -
rxn32658_c: ATP:D-fructose 6-phosphotransferase | ATP + D-Fructose <=> ADP + H+ + 6-O-phosphonato-beta-D-fructofuranose | cytosol | 2.7.1.1, 2.7.1.4 | osp:Odosp_0577 | -
rxn15298_c: Diphosphate:Beta-D-Fructose-6-Phosphate 1-Phosphotransferase | 6-O-phosphonato-beta-D-fructofuranose + PPi <=> 1,6-di-O-phosphonato-beta-D-fructofuranose + Phosphate + H+ | cytosol | 2.7.1.90 | osp:Odosp_0661 or osp:Odosp_3249 | -
rxn32684_c: D-mannose-6-phosphate aldose-ketose-isomerase | D-mannose-6-phosphate <=> 6-O-phosphonato-beta-D-fructofuranose | cytosol | 5.3.1.8 | osp:Odosp_3232 or sgp:SpiGrapes_1595 or chh:A0O34_11415 | -
rxn33633_c: Mannose-1-Phosphate Guanylyltransferase | D-Mannose1-phosphate + GTP => PPi + GDP-mannose | cytosol | 2.7.7.13 | ppn:Palpr_3049 or osp:Odosp_0464 or osp:Odosp_3345 or ful:C4N20_04100 | -
rxn38459_c: D-Fructose 1-phosphate D-glyceraldehyde-3-phosphate-lyase | D-fructose-1-phosphate <=> D-Glyceraldehyde + Glycerone-phosphate | cytosol | 4.1.2.13 | osp:Odosp_0706 or osp:Odosp_2879 or msd:MYSTI_03261 | -
rxn31851_c: L-Fuculose-1-Phosphate Lactaldehyde-Lyase | L-Fuculose1-phosphate <=> L-Lactaldehyde + Glycerone-phosphate | cytosol | 4.1.2.17 | pys:Py04_0262 | -
rxn08113_c: D-Allose-6-Phosphate Aldose-Ketose-Isomerase | D-Allose 6-phosphate <=> Allulose 6-phosphate | cytosol | 5.3.1.- | osp:Odosp_2846 | -
rxn32754_c: D-Mannose 6-phosphate 1,6-phosphomutase | D-Mannose1-phosphate <=> D-mannose-6-phosphate | cytosol | 5.4.2.8 | osp:Odosp_1839 | -

Genes: bth:BT_0793, osp:Odosp_0661, osp:Odosp_3249, osp:Odosp_0577, osp:Odosp_3232, sgp:SpiGrapes_1595, chh:A0O34_11415, ppn:Palpr_3049, osp:Odosp_0464, osp:Odosp_3345, ful:C4N20_04100, osp:Odosp_0706, osp:Odosp_2879, msd:MYSTI_03261, osp:Odosp_2846, pys:Py04_0262, osp:Odosp_1839